Pathway: Biosynthesis of cofactors - Congregicoccus parvus
KEGG pathway oba01240
Organism: Congregicoccus parvus (Prokaryotes > Bacteria > Verrucomicrobiota > Congregicoccus)
Genes are placed on KEGG's reference pathway by orthology. The organism may not use every step.
Only part of this genome's gene assignments is listed here.
Class: Pathway map

[Heme biosynthesis, plants and bacteria, glutamate => heme (module M00121, complete in this genome)]
1) L-Glutamate => L-Glutamyl-tRNA(Glu). tRNA(Glu) + L-Glutamate + ATP <=> L-Glutamyl-tRNA(Glu) + Diphosphate + AMP (R05578, EC 6.1.1.17). Catalysed by glutamyl-tRNA synthetase: gltX (ASA1KI_18130), gluQRS (ASA1KI_44330).
2) L-Glutamyl-tRNA(Glu) => (S)-4-Amino-5-oxopentanoate. L-Glutamyl-tRNA(Glu) + NADPH + H+ <=> (S)-4-Amino-5-oxopentanoate + tRNA(Glu) + NADP+ (R04109, EC 1.2.1.70). Catalysed by glutamyl-tRNA reductase: hemA (ASA1KI_29870).
3) (S)-4-Amino-5-oxopentanoate => 5-Aminolevulinate. 5-Aminolevulinate <=> (S)-4-Amino-5-oxopentanoate (R02272, EC 5.4.3.8). Catalysed by glutamate-1-semialdehyde 2,1-aminomutase: hemL (ASA1KI_33650).
4) 5-Aminolevulinate => Porphobilinogen. 2 5-Aminolevulinate <=> Porphobilinogen + 2 H2O (R00036, EC 4.2.1.24). Catalysed by porphobilinogen synthase: hemB (ASA1KI_33940).
5) Porphobilinogen => Hydroxymethylbilane. Reaction R00084.
6) Hydroxymethylbilane => Uroporphyrinogen III. Hydroxymethylbilane <=> Uroporphyrinogen III + H2O (R03165, EC 4.2.1.75). Catalysed by uroporphyrinogen III methyltransferase / synthase: cobA (ASA1KI_34860).
7) Uroporphyrinogen III => Coproporphyrinogen III. Uroporphyrinogen III <=> Coproporphyrinogen III + 4 CO2 (R03197, EC 4.1.1.37). Catalysed by uroporphyrinogen decarboxylase: ASA1KI_15410.
8) Coproporphyrinogen III => Protoporphyrinogen IX. Coproporphyrinogen III + Oxygen <=> Protoporphyrinogen IX + 2 CO2 + 2 H2O (R03220, EC 1.3.3.3). Catalysed by coproporphyrinogen III oxidase: hemF (ASA1KI_28570). Alternatively: Coproporphyrinogen III + 2 S-Adenosyl-L-methionine <=> Protoporphyrinogen IX + 2 CO2 + 2 L-Methionine + 2 5'-Deoxyadenosine (R06895, EC 1.3.98.3). Catalysed by oxygen-independent coproporphyrinogen III oxidase: hemN (ASA1KI_28550).
9) Protoporphyrinogen IX => Protoporphyrin. Protoporphyrinogen IX + 3 Oxygen <=> Protoporphyrin + 3 Hydrogen peroxide (R03222, EC 1.3.3.4). Catalysed by protoporphyrinogen/coproporphyrinogen III oxidase: hemG (ASA1KI_28540).
10) Protoporphyrin => Heme. Protoporphyrin + Fe2+ <=> Heme + 2 H+ (R00310, EC 4.98.1.1). Catalysed by protoporphyrin/coproporphyrin ferrochelatase: hemH (ASA1KI_28520).

[Lipoic acid biosynthesis, plants and bacteria, octanoyl-ACP => dihydrolipoyl-E2/H (module M00881, complete in this genome)]
1) Octanoyl-[acp] => [Lipoyl-carrier protein E2]-N6-octanoyl-L-lysine. Octanoyl-[acp] + Lipoyl-carrier protein E2 <=> [Lipoyl-carrier protein E2]-N6-octanoyl-L-lysine + Acyl-carrier protein (R12427, EC 2.3.1.181). Catalysed by lipoyl(octanoyl) transferase: lipB (ASA1KI_29300).
2) [Lipoyl-carrier protein E2]-N6-octanoyl-L-lysine => Enzyme N6-(dihydrolipoyl)lysine. [Lipoyl-carrier protein E2]-N6-octanoyl-L-lysine + [Fe-S] cluster scaffold protein carrying a [4Fe-4S]2+ cluster + 2 S-Adenosyl-L-methionine + 2 Reduced [2Fe-2S] ferredoxin + 8 H+ <=> Enzyme N6-(dihydrolipoyl)lysine + [Fe-S] cluster scaffold protein + 2 Hydrogen sulfide + 4 Fe2+ + 2 L-Methionine + 2 5'-Deoxyadenosine + 2 Oxidized [2Fe-2S] ferredoxin (R12423, EC 2.8.1.8). Catalysed by lipoyl synthase: lipA (ASA1KI_29290).
3) From the substrate of step 1: Octanoyl-[acp] => [Glycine cleavage system H]-N6-octanoyl-L-lysine. Octanoyl-[acp] + Glycine cleavage system H <=> [Glycine cleavage system H]-N6-octanoyl-L-lysine + Acyl-carrier protein (R12428, EC 2.3.1.181). Catalysed by lipoyl(octanoyl) transferase: lipB.
4) [Glycine cleavage system H]-N6-octanoyl-L-lysine => Dihydrolipoylprotein. [Glycine cleavage system H]-N6-octanoyl-L-lysine + [Fe-S] cluster scaffold protein carrying a [4Fe-4S]2+ cluster + 2 S-Adenosyl-L-methionine + 2 Reduced [2Fe-2S] ferredoxin + 8 H+ <=> Dihydrolipoylprotein + [Fe-S] cluster scaffold protein + 2 Hydrogen sulfide + 4 Fe2+ + 2 L-Methionine + 2 5'-Deoxyadenosine + 2 Oxidized [2Fe-2S] ferredoxin (R12424, EC 2.8.1.8). Catalysed by lipoyl synthase: lipA.

[Adenine ribonucleotide biosynthesis, IMP => ADP,ATP (module M00049, complete in this genome)]
1) IMP => N6-(1,2-Dicarboxyethyl)-AMP. Reaction R01135.
2) N6-(1,2-Dicarboxyethyl)-AMP => AMP. N6-(1,2-Dicarboxyethyl)-AMP <=> Fumarate + AMP (R01083, EC 4.3.2.2). Catalysed by adenylosuccinate lyase: purB (ASA1KI_07240).
3) AMP => ADP. Reaction R00127 or R00333.
4) ADP => ATP. ATP + NDP <=> ADP + Nucleoside triphosphate (R00331, EC 2.7.4.6). Catalysed by nucleoside-diphosphate kinase: ndk (ASA1KI_45070).

[Heme biosynthesis, bacteria, glutamyl-tRNA => coproporphyrin III => heme (module M00926, partly present)]
1) L-Glutamyl-tRNA(Glu) => (S)-4-Amino-5-oxopentanoate. Reaction R04109 (hemA), as in step 2 of module M00121.
2) (S)-4-Amino-5-oxopentanoate => 5-Aminolevulinate. Reaction R02272 (hemL), as in step 3 of module M00121.
3) 5-Aminolevulinate => Porphobilinogen. Reaction R00036 (hemB), as in step 4 of module M00121.
4) Porphobilinogen => Hydroxymethylbilane. Reaction R00084.
5) Hydroxymethylbilane => Uroporphyrinogen III. Reaction R03165 (cobA), as in step 6 of module M00121.
6) Uroporphyrinogen III => Coproporphyrinogen III. Reaction R03197 (ASA1KI_15410), as in step 7 of module M00121.
7) Coproporphyrinogen III => Coproporphyrin III. Coproporphyrinogen III + 3 Oxygen <=> Coproporphyrin III + 3 Hydrogen peroxide (R04178, EC 1.3.3.15). Catalysed by protoporphyrinogen/coproporphyrinogen III oxidase: hemG.
8) Coproporphyrin III => Fe-coproporphyrin III. Fe-coproporphyrin III + 2 H+ <=> Coproporphyrin III + Fe2+ (R11329, EC 4.99.1.9). Catalysed by protoporphyrin/coproporphyrin ferrochelatase: hemH.
9) Fe-coproporphyrin III => Heme. Reaction R11522.

[Thiamine biosynthesis, prokaryotes, AIR (+ DXP/tyrosine) => TMP/TPP (module M00127, partly present)]
1) Sulfur-carrier protein => Adenylyl-[sulfur-carrier protein]. Reaction R07459.
2) Adenylyl-[sulfur-carrier protein] => Thiocarboxy-[sulfur-carrier protein]. Reaction R07461.
3) New starting compound: L-Tyrosine => Iminoglycine. L-Tyrosine + S-Adenosyl-L-methionine + Reduced acceptor <=> Iminoglycine + 4-Cresol + 5'-Deoxyadenosine + L-Methionine + Acceptor (R10246, EC 4.1.99.19). Catalysed by 2-iminoacetate synthase: thiH (ASA1KI_23630).
4) 1-Deoxy-D-xylulose 5-phosphate + Iminoglycine + Thiocarboxy-[sulfur-carrier protein] => 2-[(2R,5Z)-2-Carboxy-4-methylthiazol-5(2H)-ylidene]ethyl phosphate. 1-Deoxy-D-xylulose 5-phosphate + Iminoglycine + Thiocarboxy-[sulfur-carrier protein] <=> 2-[(2R,5Z)-2-Carboxy-4-methylthiazol-5(2H)-ylidene]ethyl phosphate + Sulfur-carrier protein + 2 H2O (R10247, EC 2.8.1.10). Catalysed by thiazole synthase: ASA1KI_23640.
5) 2-[(2R,5Z)-2-Carboxy-4-methylthiazol-5(2H)-ylidene]ethyl phosphate => 2-(2-Carboxy-4-methylthiazol-5-yl)ethyl phosphate. Reaction R09977.
6) New starting compound: Aminoimidazole ribotide => 4-Amino-2-methyl-5-(phosphooxymethyl)pyrimidine. Aminoimidazole ribotide + S-Adenosyl-L-methionine <=> 4-Amino-2-methyl-5-(phosphooxymethyl)pyrimidine + 5'-Deoxyadenosine + L-Methionine + Formate + CO (R03472, EC 4.1.99.17). Catalysed by phosphomethylpyrimidine synthase: thiC (ASA1KI_11310).
7) 4-Amino-2-methyl-5-(phosphooxymethyl)pyrimidine => 4-Amino-5-hydroxymethyl-2-methylpyrimidine diphosphate. ATP + 4-Amino-2-methyl-5-(phosphooxymethyl)pyrimidine <=> ADP + 4-Amino-5-hydroxymethyl-2-methylpyrimidine diphosphate (R04509, EC 2.7.4.7). Catalysed by hydroxymethylpyrimidine/phosphomethylpyrimidine kinase: thiD (ASA1KI_04260).
8) 4-Amino-5-hydroxymethyl-2-methylpyrimidine diphosphate + 2-(2-Carboxy-4-methylthiazol-5-yl)ethyl phosphate => Thiamin monophosphate. 4-Amino-5-hydroxymethyl-2-methylpyrimidine diphosphate + 2-(2-Carboxy-4-methylthiazol-5-yl)ethyl phosphate <=> Thiamin monophosphate + Diphosphate + CO2 (R10712, EC 2.5.1.3). Catalysed by thiamine-phosphate pyrophosphorylase: thiE_1 (ASA1KI_04560), thiE_2 (ASA1KI_17490).
9) Thiamin monophosphate => Thiamin diphosphate. ATP + Thiamin monophosphate <=> ADP + Thiamin diphosphate (R00617, EC 2.7.4.16). Catalysed by thiamine-monophosphate kinase: thiL (ASA1KI_33860).

[Pimeloyl-ACP biosynthesis, BioC-BioH pathway, malonyl-ACP => pimeloyl-ACP (module M00572, partly present)]
1) Malonyl-[acyl-carrier protein] => Malonyl-[acp] methyl ester. Reaction R09543.
2) Malonyl-[acp] methyl ester => 3-Ketoglutaryl-[acp] methyl ester. Malonyl-[acp] methyl ester + Malonyl-[acyl-carrier protein] <=> 3-Ketoglutaryl-[acp] methyl ester + CO2 + Acyl-carrier protein (R10115, EC 2.3.1.179, 2.3.1.41). Catalysed by 3-oxoacyl-[acyl-carrier-protein] synthase I: fabB_1 (ASA1KI_20030), fabB_2 (ASA1KI_43330), ASA1KI_43350; 3-oxoacyl-[acyl-carrier-protein] synthase II: ASA1KI_28750, fabF_1 (ASA1KI_37300), fabF_2 (ASA1KI_45080).
3) 3-Ketoglutaryl-[acp] methyl ester => 3-Hydroxyglutaryl-[acp] methyl ester. 3-Ketoglutaryl-[acp] methyl ester + NADPH + H+ <=> 3-Hydroxyglutaryl-[acp] methyl ester + NADP+ (R10116, EC 1.1.1.100). Catalysed by 3-oxoacyl-[acyl-carrier protein] reductase: fabG_2 (ASA1KI_45100).
4) 3-Hydroxyglutaryl-[acp] methyl ester => Enoylglutaryl-[acp] methyl ester. 3-Hydroxyglutaryl-[acp] methyl ester <=> Enoylglutaryl-[acp] methyl ester + H2O (R10117, EC 4.2.1.59). Catalysed by 3-hydroxyacyl-[acyl-carrier-protein] dehydratase: fabZ (ASA1KI_28830).
5) Enoylglutaryl-[acp] methyl ester => Glutaryl-[acp] methyl ester. Reaction R10118.
6) Glutaryl-[acp] methyl ester => 3-Ketopimeloyl-[acp] methyl ester. Glutaryl-[acp] methyl ester + Malonyl-[acyl-carrier protein] <=> 3-Ketopimeloyl-[acp] methyl ester + CO2 + Acyl-carrier protein (R10119, EC 2.3.1.179, 2.3.1.41). Catalysed by 3-oxoacyl-[acyl-carrier-protein] synthase I: fabB_1, fabB_2, ASA1KI_43350; 3-oxoacyl-[acyl-carrier-protein] synthase II: ASA1KI_28750, fabF_1, fabF_2.
7) 3-Ketopimeloyl-[acp] methyl ester => 3-Hydroxypimeloyl-[acp] methyl ester. 3-Ketopimeloyl-[acp] methyl ester + NADPH + H+ <=> 3-Hydroxypimeloyl-[acp] methyl ester + NADP+ (R10120, EC 1.1.1.100). Catalysed by 3-oxoacyl-[acyl-carrier protein] reductase: fabG_2.
8) 3-Hydroxypimeloyl-[acp] methyl ester => Enoylpimeloyl-[acp] methyl ester. 3-Hydroxypimeloyl-[acp] methyl ester <=> Enoylpimeloyl-[acp] methyl ester + H2O (R10121, EC 4.2.1.59). Catalysed by 3-hydroxyacyl-[acyl-carrier-protein] dehydratase: fabZ.
9) Enoylpimeloyl-[acp] methyl ester => Pimeloyl-[acyl-carrier protein] methyl ester. Reaction R10122.
10) Pimeloyl-[acyl-carrier protein] methyl ester => Pimeloyl-[acyl-carrier protein]. Reaction R09725.

[Menaquinone biosynthesis, chorismate (+ polyprenyl-PP) => menaquinol (module M00116, partly present)]
1) Chorismate <=> Isochorismate (R01717, EC 5.4.4.2). Catalysed by menaquinone-specific isochorismate synthase: ASA1KI_30300.
2) Isochorismate => 2-Succinyl-5-enolpyruvyl-6-hydroxy-3-cyclohexene-1-carboxylate. Isochorismate + 2-Oxoglutarate <=> 2-Succinyl-5-enolpyruvyl-6-hydroxy-3-cyclohexene-1-carboxylate + CO2 (R08165, EC 2.2.1.9). Catalysed by 2-succinyl-5-enolpyruvyl-6-hydroxy-3-cyclohexene-1-carboxylate synthase: menD (ASA1KI_30310).
3) 2-Succinyl-5-enolpyruvyl-6-hydroxy-3-cyclohexene-1-carboxylate => (1R,6R)-6-Hydroxy-2-succinylcyclohexa-2,4-diene-1-carboxylate. Reaction R08166.
4) (1R,6R)-6-Hydroxy-2-succinylcyclohexa-2,4-diene-1-carboxylate => 2-Succinylbenzoate. Reaction R04031.
5) 2-Succinylbenzoate => 2-Succinylbenzoyl-CoA. Reaction R04030.
6) 2-Succinylbenzoyl-CoA => 1,4-Dihydroxy-2-naphthoyl-CoA. 2-Succinylbenzoyl-CoA <=> 1,4-Dihydroxy-2-naphthoyl-CoA + H2O (R07263, EC 4.1.3.36). Catalysed by naphthoate synthase: menB (ASA1KI_30320).
7) 1,4-Dihydroxy-2-naphthoyl-CoA => 1,4-Dihydroxy-2-naphthoate. 1,4-Dihydroxy-2-naphthoyl-CoA + H2O <=> 1,4-Dihydroxy-2-naphthoate + CoA (R07262, EC 3.1.2.28). Catalysed by 1,4-dihydroxy-2-naphthoyl-CoA hydrolase: ASA1KI_09300.
8) 1,4-Dihydroxy-2-naphthoate + all-trans-Polyprenyl diphosphate => Demethylmenaquinol. Reaction R10757.
9) Demethylmenaquinol => Menaquinol. Demethylmenaquinol + S-Adenosyl-L-methionine <=> Menaquinol + S-Adenosyl-L-homocysteine (R09736, EC 2.1.1.163). Catalysed by demethylmenaquinone methyltransferase / 2-methoxy-6-polyprenyl-1,4-benzoquinol methylase: ubiE (ASA1KI_26880).

[Pyridoxal phosphate biosynthesis, erythrose-4P => pyridoxal-P (module M00124, partly present)]
1) D-Erythrose 4-phosphate <=> 4-Phospho-D-erythronate. Reaction R01825.
2) 4-Phospho-D-erythronate <=> 2-Oxo-3-hydroxy-4-phosphobutanoate. Reaction R04210.
3) 2-Oxo-3-hydroxy-4-phosphobutanoate <=> O-Phospho-4-hydroxy-L-threonine. Reaction R05085.
4) O-Phospho-4-hydroxy-L-threonine => 2-Amino-3-oxo-4-phosphonooxybutyrate. O-Phospho-4-hydroxy-L-threonine + NAD+ <=> 2-Amino-3-oxo-4-phosphonooxybutyrate + NADH + H+ (R05681, EC 1.1.1.262). Catalysed by 4-hydroxythreonine-4-phosphate dehydrogenase: pdxA_2 (ASA1KI_32180).
5) 2-Amino-3-oxo-4-phosphonooxybutyrate => 3-Amino-2-oxopropyl phosphate. 2-Amino-3-oxo-4-phosphonooxybutyrate <=> 3-Amino-2-oxopropyl phosphate + CO2 (R07406, EC 1.1.1.262). Catalysed by 4-hydroxythreonine-4-phosphate dehydrogenase: pdxA_2.
6) 3-Amino-2-oxopropyl phosphate => Pyridoxine phosphate. 3-Amino-2-oxopropyl phosphate + 1-Deoxy-D-xylulose 5-phosphate <=> Pyridoxine phosphate + Orthophosphate + 2 H2O (R05838, EC 2.6.99.2). Catalysed by pyridoxine 5-phosphate synthase: pdxJ (ASA1KI_01710).
7) Pyridoxine phosphate => Pyridoxal phosphate. Pyridoxine phosphate + Oxygen <=> Hydrogen peroxide + Pyridoxal phosphate (R00278, EC 1.4.3.5). Catalysed by pyridoxamine 5'-phosphate oxidase: pdxH (ASA1KI_05250).

[Pyrimidine ribonucleotide biosynthesis, UMP => UDP/UTP,CDP/CTP (module M00052, partly present)]
1) UMP <=> UDP. ATP + UMP <=> ADP + UDP (R00158, EC 2.7.4.22). Catalysed by uridylate kinase: pyrH (ASA1KI_21830).
2) UDP <=> UTP. ATP + UDP <=> ADP + UTP (R00156, EC 2.7.4.6). Catalysed by nucleoside-diphosphate kinase: ndk.
3) UTP => CTP. Reaction R00571 or R00573.
4) CTP <=> CDP. ATP + CDP <=> ADP + CTP (R00570, EC 2.7.4.6). Catalysed by nucleoside-diphosphate kinase: ndk.

[NAD biosynthesis, aspartate => quinolinate => NAD (module M00115, partly present)]
1) L-Aspartate => Iminoaspartate. L-Aspartate + Oxygen <=> Iminoaspartate + Hydrogen peroxide (R00481, EC 1.4.3.16). Catalysed by L-aspartate oxidase: nadB (ASA1KI_00980).
2) Iminoaspartate => Quinolinate. Quinolinate + 2 H2O + Orthophosphate <=> Iminoaspartate + Glycerone phosphate (R04292, EC 2.5.1.72). Catalysed by quinolinate synthase: nadA (ASA1KI_25930).
3) Quinolinate => Nicotinate D-ribonucleotide. Nicotinate D-ribonucleotide + Diphosphate + CO2 <=> Quinolinate + 5-Phospho-alpha-D-ribose 1-diphosphate (R03348, EC 2.4.2.19). Catalysed by nicotinate-nucleotide pyrophosphorylase (carboxylating): nadC (ASA1KI_04120).
4) Nicotinate D-ribonucleotide => Deamino-NAD+. Reaction R03005.
5) Deamino-NAD+ => NAD+. Reaction R00189 or R00257.

[Pantothenate biosynthesis, 2-oxoisovalerate/spermine => pantothenate (module M00913, partly present)]
1) 3-Methyl-2-oxobutanoic acid => 2-Dehydropantoate. 5,10-Methylenetetrahydrofolate + 3-Methyl-2-oxobutanoic acid + H2O <=> Tetrahydrofolate + 2-Dehydropantoate (R01226, EC 2.1.2.11). Catalysed by 3-methyl-2-oxobutanoate hydroxymethyltransferase: panB (ASA1KI_04080).
2) 2-Dehydropantoate => (R)-Pantoate. Reaction R02472.
3) New starting compound: Spermine => 3-Aminopropanal. Reaction R09076.
4) 3-Aminopropanal => beta-Alanine. 3-Aminopropanal + NAD+ + H2O <=> beta-Alanine + NADH + H+ (R00904, EC 1.2.1.3). Catalysed by aldehyde dehydrogenase (NAD+): ASA1KI_10740.
5) (R)-Pantoate + beta-Alanine => Pantothenate. ATP + (R)-Pantoate + beta-Alanine <=> AMP + Diphosphate + Pantothenate (R02473, EC 6.3.2.1). Catalysed by pantoate--beta-alanine ligase: panC_1 (ASA1KI_01000), panC_2 (ASA1KI_04070).

[Further reactions]
* Uroporphyrinogen III => Precorrin 2. 2 S-Adenosyl-L-methionine + Uroporphyrinogen III <=> 2 S-Adenosyl-L-homocysteine + Precorrin 2 (R03194, EC 2.1.1.107). Catalysed by uroporphyrinogen III methyltransferase / synthase: cobA.
* 2,5-Diamino-6-(5-phospho-D-ribosylamino)pyrimidin-4(3H)-one => 5-Amino-6-(5'-phosphoribosylamino)uracil. 2,5-Diamino-6-(5-phospho-D-ribosylamino)pyrimidin-4(3H)-one + H2O <=> 5-Amino-6-(5'-phosphoribosylamino)uracil + Ammonia (R03459, EC 3.5.4.26). Catalysed by diaminohydroxyphosphoribosylaminopyrimidine deaminase / 5-amino-6-(5-phosphoribosylamino)uracil reductase: ribD (ASA1KI_31600).
* 5-Amino-6-(5'-phosphoribosylamino)uracil => 5-Amino-6-(5'-phospho-D-ribitylamino)uracil. 5-Amino-6-(5'-phospho-D-ribitylamino)uracil + NADP+ <=> 5-Amino-6-(5'-phosphoribosylamino)uracil + NADPH + H+ (R03458, EC 1.1.1.193). Catalysed by diaminohydroxyphosphoribosylaminopyrimidine deaminase / 5-amino-6-(5-phosphoribosylamino)uracil reductase: ribD.
* 5-Amino-6-(1-D-ribitylamino)uracil + L-3,4-Dihydroxybutan-2-one 4-phosphate => 6,7-Dimethyl-8-(D-ribityl)lumazine. 5-Amino-6-(1-D-ribitylamino)uracil + L-3,4-Dihydroxybutan-2-one 4-phosphate <=> 6,7-Dimethyl-8-(D-ribityl)lumazine + 2 H2O + Orthophosphate (R04457, EC 2.5.1.78). Catalysed by 6,7-dimethyl-8-ribityllumazine synthase: ribH (ASA1KI_01620).
* 2-Methoxy-6-all-trans-polyprenyl-1,4-benzoquinol => 5-Methoxy-2-methyl-3-(all-trans-polyprenyl)benzene-1,4-diol. S-Adenosyl-L-methionine + 2-Methoxy-6-all-trans-polyprenyl-1,4-benzoquinol <=> S-Adenosyl-L-homocysteine + 5-Methoxy-2-methyl-3-(all-trans-polyprenyl)benzene-1,4-diol (R09737, EC 2.1.1.201). Catalysed by demethylmenaquinone methyltransferase / 2-methoxy-6-polyprenyl-1,4-benzoquinol methylase: ubiE.
* D-Fructose 6-phosphate => D-Mannose 6-phosphate. D-Mannose 6-phosphate <=> D-Fructose 6-phosphate (R00772, EC 5.3.1.8). Catalysed by mannose-6-phosphate isomerase: ASA1KI_04680.
* Dihydropteroate => Dihydrofolate. ATP + Dihydropteroate + L-Glutamate <=> ADP + Orthophosphate + Dihydrofolate (R02237, EC 6.3.2.12, 6.3.2.17). Catalysed by dihydrofolate synthase / folylpolyglutamate synthase: ASA1KI_00970.
* D-Glucose 1-phosphate => UDP-glucose. UTP + D-Glucose 1-phosphate <=> Diphosphate + UDP-glucose (R00289, EC 2.7.7.9). Catalysed by UTP--glucose-1-phosphate uridylyltransferase: galU (ASA1KI_00440).
* Pantetheine 4'-phosphate => Dephospho-CoA. ATP + Pantetheine 4'-phosphate <=> Diphosphate + Dephospho-CoA (R03035, EC 2.7.7.3). Catalysed by pantetheine-phosphate adenylyltransferase: coaD (ASA1KI_25100).
* L-Glutamine => Carbamoyl phosphate. 2 ATP + L-Glutamine + HCO3- + H2O <=> 2 ADP + Orthophosphate + L-Glutamate + Carbamoyl phosphate (R00575, EC 6.3.5.5). Catalysed by carbamoyl-phosphate synthase small subunit: carA (ASA1KI_39260).
* Orotate + 5-Phospho-alpha-D-ribose 1-diphosphate => Orotidine 5'-phosphate. Orotidine 5'-phosphate + Diphosphate <=> Orotate + 5-Phospho-alpha-D-ribose 1-diphosphate (R01870, EC 2.4.2.10). Catalysed by orotate phosphoribosyltransferase: pyrE (ASA1KI_35980).
* Orotidine 5'-phosphate => UMP. Orotidine 5'-phosphate <=> UMP + CO2 (R00965, EC 4.1.1.23). Catalysed by orotidine-5'-phosphate decarboxylase: pyrF (ASA1KI_13740).
* Dephospho-CoA => CoA. ATP + Dephospho-CoA <=> ADP + CoA (R00130, EC 2.7.1.24). Catalysed by dephospho-CoA kinase: coaE (ASA1KI_45050).
* GTP => (8S)-3',8-Cyclo-7,8-dihydroguanosine 5'-triphosphate. GTP + S-Adenosyl-L-methionine + Reduced acceptor <=> (8S)-3',8-Cyclo-7,8-dihydroguanosine 5'-triphosphate + 5'-Deoxyadenosine + L-Methionine + Acceptor (R09394, EC 4.1.99.22). Catalysed by GTP 3',8-cyclase: moaA (ASA1KI_07510).
* (8S)-3',8-Cyclo-7,8-dihydroguanosine 5'-triphosphate => Precursor Z. (8S)-3',8-Cyclo-7,8-dihydroguanosine 5'-triphosphate + H2O <=> Precursor Z + Diphosphate (R11372, EC 4.6.1.17). Catalysed by cyclic pyranopterin monophosphate synthase: moaC (ASA1KI_07540).
* Molybdopterin => Adenylated molybdopterin. ATP + Molybdopterin <=> Diphosphate + Adenylated molybdopterin (R09726, EC 2.7.7.75). Catalysed by molybdopterin adenylyltransferase: mog (ASA1KI_24340).
* 5,10-Methylenetetrahydrofolate <=> 5,10-Methenyltetrahydrofolate. 5,10-Methylenetetrahydrofolate + NADP+ <=> 5,10-Methenyltetrahydrofolate + NADPH (R01220, EC 1.5.1.5). Catalysed by methylenetetrahydrofolate dehydrogenase (NADP+) / methenyltetrahydrofolate cyclohydrolase: folD (ASA1KI_45140).
* 5,10-Methenyltetrahydrofolate <=> 10-Formyltetrahydrofolate. 5,10-Methenyltetrahydrofolate + H2O <=> 10-Formyltetrahydrofolate + H+ (R01655, EC 3.5.4.9). Catalysed by methylenetetrahydrofolate dehydrogenase (NADP+) / methenyltetrahydrofolate cyclohydrolase: folD.
* Heme => Heme O. Heme + H2O + trans,trans-Farnesyl diphosphate <=> Heme O + Diphosphate (R07411, EC 2.5.1.141). Catalysed by heme o synthase: cyoE_1 (ASA1KI_00460), cyoE_2 (ASA1KI_17310).
* GTP => 7,8-Dihydroneopterin 3'-triphosphate. GTP + H2O <=> 7,8-Dihydroneopterin 3'-triphosphate + Formate (R00424, EC 3.5.4.16). Catalysed by GTP cyclohydrolase IB: folE2 (ASA1KI_39130).
* 4-Methyl-5-(2-phosphooxyethyl)thiazole + 4-Amino-5-hydroxymethyl-2-methylpyrimidine diphosphate => Thiamin monophosphate. 4-Amino-5-hydroxymethyl-2-methylpyrimidine diphosphate + 4-Methyl-5-(2-phosphooxyethyl)thiazole <=> Diphosphate + Thiamin monophosphate (R03223, EC 2.5.1.3). Catalysed by thiamine-phosphate pyrophosphorylase: thiE_1, thiE_2.
* Tetrahydrofolate <=> THF-L-glutamate. ATP + Tetrahydrofolate + L-Glutamate <=> ADP + Orthophosphate + THF-L-glutamate (R00942, EC 6.3.2.17). Catalysed by dihydrofolate synthase / folylpolyglutamate synthase: ASA1KI_00970.
* UDP-glucuronate <=> UDP-D-galacturonate (R01385, EC 5.1.3.6). Catalysed by UDP-glucuronate 4-epimerase: ASA1KI_19180.
* 4-Amino-5-hydroxymethyl-2-methylpyrimidine => 4-Amino-2-methyl-5-(phosphooxymethyl)pyrimidine. ATP + 4-Amino-5-hydroxymethyl-2-methylpyrimidine <=> ADP + 4-Amino-2-methyl-5-(phosphooxymethyl)pyrimidine (R03471, EC 2.7.1.49). Catalysed by hydroxymethylpyrimidine/phosphomethylpyrimidine kinase: thiD.
* 5-(2-Hydroxyethyl)-4-methylthiazole => 4-Methyl-5-(2-phosphooxyethyl)thiazole. ATP + 5-(2-Hydroxyethyl)-4-methylthiazole <=> ADP + 4-Methyl-5-(2-phosphooxyethyl)thiazole (R04448, EC 2.7.1.50). Catalysed by hydroxyethylthiazole kinase: thiM (ASA1KI_17480).
* Enzyme N6-(dihydrolipoyl)lysine <=> Enzyme N6-(lipoyl)lysine. Enzyme N6-(dihydrolipoyl)lysine + NAD+ <=> Enzyme N6-(lipoyl)lysine + NADH + H+ (R07618, EC 1.8.1.4). Catalysed by dihydrolipoyl dehydrogenase: lpdA_1 (ASA1KI_31500), lpdA_2 (ASA1KI_39520).
* Pyridoxal <=> Pyridoxal phosphate. ATP + Pyridoxal <=> ADP + Pyridoxal phosphate (R00174, EC 2.7.1.35). Catalysed by pyridoxine kinase: ASA1KI_35780.
* L-Methionine => S-Adenosyl-L-methionine. Orthophosphate + Diphosphate + S-Adenosyl-L-methionine <=> ATP + L-Methionine + H2O (R00177, EC 2.5.1.6). Catalysed by S-adenosylmethionine synthetase: metK (ASA1KI_19600).
* Pyridoxine <=> Pyridoxine phosphate. ATP + Pyridoxine <=> ADP + Pyridoxine phosphate (R01909, EC 2.7.1.35). Catalysed by pyridoxine kinase: ASA1KI_35780.
* THF-polyglutamate <=> THF-polyglutamate. ATP + THF-polyglutamate(n) + L-Glutamate <=> ADP + Orthophosphate + THF-polyglutamate(n+1) (R04241, EC 6.3.2.17). Catalysed by dihydrofolate synthase / folylpolyglutamate synthase: ASA1KI_00970.

[Modules complete in this genome]
* Adenine ribonucleotide biosynthesis, IMP => ADP,ATP (M00049)
* Pantothenate biosynthesis, valine/L-aspartate => pantothenate (M00119)
* Coenzyme A biosynthesis, pantothenate => CoA (M00120)
* Heme biosynthesis, plants and bacteria, glutamate => heme (M00121)
* Lipoic acid biosynthesis, plants and bacteria, octanoyl-ACP => dihydrolipoyl-E2/H (M00881)
